One subsystem of bg11-EX_photon_e:95.61-rnase_mutant_30Context_Model (extrevaro/e-merlin), a genome-scale metabolic model of an organism or community that the file does not name: 1 reaction.
The model file names no subsystems; reactions are grouped by the subsystem or pathway that their identifiers have in BiGG, VMH, KEGG or MetaCyc, so a group may be only a fragment of its pathway.

Boundary reactions, cytosol, both ways: N1-(alpha-D-ribosyl)-5,6-dimethylbenzimidazole.

Subsystem: Intracellular source/sink